succinate to chytochrome c oxidase via cytochrome c6 in an organism or community that the file does not name
Subsystem of L_lactis_3A (DriesClose/Validation-PaRMMoSaHN), a genome-scale metabolic model of an organism or community that the file does not name. It holds 6 reactions and 4 genes.

1. fumarate reductase, EC 1.3.5.1
   Fumarate + Menaquinol 8 -> Succinate + Menaquinone 8  (cytosol)
   Genes: (EABAIN_02060 or EABAIN_06650 or EABAIN_06655) and EABAIN_06000

2. fumarate reductase complex (i.e. FRD, involved in anaerobic respiration, repressed in aerobic respiration), EC 1.3.5.1
   Succinate + Ubiquinone-8 -> Fumarate + Ubiquinol-8  (cytosol)

3. fumarate reductase, EC 1.3.5.1
   Fumarate + 2-Demethylmenaquinol 8 -> Succinate + 2-Demethylmenaquinone 8  (cytosol)
   Genes: (EABAIN_02060 or EABAIN_06650 or EABAIN_06655) and EABAIN_06000

4. Succinic dehydrogenase, EC 1.3.5.1
   Succinate + Ubiquinone-6 -> Fumarate + Ubiquinol-6  (cytosol)

5. succinate dehydrogenase (menaquinol 7:0 proton), EC 1.3.5.1
   Fumarate [cytosol] + mql7 [extracellular space] <-> Succinate [cytosol] + Menaquinone 7 [extracellular space]
   Genes: (EABAIN_02060 or EABAIN_06650 or EABAIN_06655) and EABAIN_06000

6. succinate dehydrogenase (methylmenaquinol 7: 0proton), EC 1.3.5.1
   Fumarate [cytosol] + methymenaquinol 7 [extracellular space] -> Succinate [cytosol] + methylmenaquinone 7 [extracellular space]
   Genes: (EABAIN_02060 or EABAIN_06650 or EABAIN_06655) and EABAIN_06000

Genes: EABAIN_02060, EABAIN_06650, EABAIN_06655, EABAIN_06000